# Cardiolipin Biosynthesis CL(22:6(4Z,7Z,10Z,13Z,16Z,19Z)/18:0/22:5(4Z,7Z,10Z,13Z,16Z)/20:5(5Z,8Z,11Z,14Z,17Z)) (SMP0319749)

Organism: Mus musculus
Category: Metabolite Pathway / Metabolic

## Reactions among these elements
1. Dihydroxyacetone phosphate + NADH => Glycerol 3-phosphate + NAD; enzyme: Glycerol-3-phosphate dehydrogenase [NAD(+)], cytoplasmic (Gpd1)
2. Docosahexaenoyl-CoA + Glycerol 3-phosphate => Coenzyme A + LysoPA(22:6(4Z,7Z,10Z,13Z,16Z,19Z)/0:0); enzyme: Glycerol-3-phosphate acyltransferase (Gpam)
3. LysoPA(22:6(4Z,7Z,10Z,13Z,16Z,19Z)/0:0) + Stearoyl-CoA => PA(22:6(4Z,7Z,10Z,13Z,16Z,19Z)/18:0) + Coenzyme A; enzyme: 1-Acyl-sn-glycerol-3-phosphate acyltransferase epsilon (Agpat5)
4. Cytidine triphosphate + PA(22:6(4Z,7Z,10Z,13Z,16Z,19Z)/18:0) => Pyrophosphate + CDP-DG(22:6(4Z,7Z,10Z,13Z,16Z,19Z)/18:0); enzyme: Phosphatidate cytidylyltransferase 2 (Cds2)
5. CDP-DG(22:6(4Z,7Z,10Z,13Z,16Z,19Z)/18:0) + Glycerol 3-phosphate => PGP(22:6(4Z,7Z,10Z,13Z,16Z,19Z)/18:0) + Cytidine monophosphate; enzyme: CDP-diacylglycerol--glycerol-3-phosphate 3-phosphatidyltransferase, mitochondrial (Pgs1)

## Proteins
Glycerol-3-phosphate dehydrogenase [NAD(+)], cytoplasmic (Gpd1, P13707); Glycerol-3-phosphate dehydrogenase [NAD(+)], cytoplasmic (Gpd1, Q5DTS5); 1-Acyl-sn-glycerol-3-phosphate acyltransferase epsilon (Agpat5, Q9D1E8); 1-acyl-sn-glycerol-3-phosphate acyltransferase epsilon (Agpat5, Q8CGN6); Phosphatidate cytidylyltransferase 2 (Cds2, Q99L43); Phosphatidate cytidylyltransferase 2 (Cds2, Q6NSU1); CDP-diacylglycerol--glycerol-3-phosphate 3-phosphatidyltransferase, mitochondrial (Pgs1, Q8BHF7); CDP-diacylglycerol--glycerol-3-phosphate 3-phosphatidyltransferase, mitochondrial (Pgs1, Q8R4R7); Phosphatidylglycerophosphatase and protein-tyrosine phosphatase 1 (Ptpmt1, Q66GT5); Phosphatidylglycerophosphatase and protein-tyrosine phosphatase 1 (Ptpmt1, Q9D622); Glycerol-3-phosphate acyltransferase; Cardiolipin synthase

## Genes in the diagram
Gpam, Crls1

## Metabolites
CDP-DG(22:6(4Z,7Z,10Z,13Z,16Z,19Z)/18:0); Coenzyme A; Cytidine monophosphate; Cytidine triphosphate; Dihydroxyacetone phosphate; Docosahexaenoyl-CoA; Glycerol 3-phosphate; Hydrogen Ion; LysoPA(22:6(4Z,7Z,10Z,13Z,16Z,19Z)/0:0); NAD; NADH; PA(22:6(4Z,7Z,10Z,13Z,16Z,19Z)/18:0); PG(16:0/16:0); PGP(22:6(4Z,7Z,10Z,13Z,16Z,19Z)/18:0); Phosphate; Pyrophosphate; Stearoyl-CoA; Water

## Description
Cardiolipin (CL) is an important component of the inner mitochondrial membrane where it constitutes about 20% of the total lipid composition. It is essential for the optimal function of numerous enzymes that are involved in mitochondrial energy metabolism (Wikipedia). Cardiolipin biosynthesis occurs mainly in the mitochondria, but there also exists an alternative synthesis route for CDP-diacylglycerol that takes place in the endoplasmic reticulum. This second route may supplement this pathway. All membrane-localized enzymes are coloured dark green in the image. First, dihydroxyacetone phosphate (or glycerone phosphate) from glycolysis is used by the cytosolic enzyme glycerol-3-phosphate dehydrogenase [NAD(+)] to synthesize sn-glycerol 3-phosphate. Second, the mitochondrial outer membrane enzyme glycerol-3-phosphate acyltransferase esterifies an acyl-group to the sn-1 position of sn-glycerol 3-phosphate to form 1-acyl-sn-glycerol 3-phosphate (lysophosphatidic acid or LPA). Third, the enzyme 1-acyl-sn-glycerol-3-phosphate acyltransferase converts LPA into phosphatidic acid (PA or 1,2-diacyl-sn-glycerol 3-phosphate) by esterifying an acyl-group to the sn-2 position of the glycerol backbone. PA is then transferred to the inner mitochondrial membrane to continue cardiolipin synthesis. Fourth, magnesium-dependent phosphatidate cytidylyltransferase catalyzes the conversion of PA into CDP-diacylglycerol. Fifth, CDP-diacylglycerol--glycerol-3-phosphate 3-phosphatidyltransferase synthesizes phosphatidylglycerophosphate (PGP). Sixth, phosphatidylglycerophosphatase and protein-tyrosine phosphatase dephosphorylates PGP to form phosphatidylglycerol (PG). Last, cardiolipin synthase catalyzes the synthesis of cardiolipin by transferring a phosphatidyl group from a second CDP-diacylglycerol to PG. It requires a divalent metal cation cofactor.

## References
PMID 3027100, PMID 3755721, PMID 3015943, PMID 1721057, PMID 16682971, PMID 16141072